AGORA 1.03 Achromobacter xylosoxidans A8: genome-scale metabolic model of Achromobacter xylosoxidans A8
AGORA reconstructs the metabolism of human gut microbes semi-automatically (Magnusdottir et al. 2017, PMID 27893703).

The model has 1668 reactions, 1382 metabolites and 1662 genes. Metabolites by compartment: cytosol 1219, extracellular space 163.

Subsystems (reactions, genes):
- Transport, extracellular: 188, 334
- Glycerophospholipid metabolism: 184, 29
- Exchange/demand reaction: 171, 111
- Fatty acid synthesis: 161, 129
- Nucleotide interconversion: 69, 37
- Cell wall biosynthesis: 47, 29
- Valine, leucine, and isoleucine metabolism: 46, 119
- Arginine and proline metabolism: 35, 60
- Lipopolysaccharide biosynthesis: 30, 20
- Folate metabolism: 29, 24
- Glycolysis/gluconeogenesis: 26, 53
- Methionine and cysteine metabolism: 25, 37
- Phenylalanine metabolism: 24, 45
- Glycine, serine, alanine, and threonine metabolism: 24, 64
- Ubiquinone and other terpenoid-quinone biosynthesis: 23, 19
- NAD metabolism: 23, 18
- Pentose phosphate pathway: 22, 24
- Citric acid cycle: 21, 46
- Glyoxylate and dicarboxylate metabolism: 20, 32
- Biotin metabolism: 19, 20
- Histidine metabolism: 19, 40
- Tyrosine metabolism: 18, 44
- Peptide metabolism: 18, 7
- Tryptophan metabolism: 17, 33
- Pyruvate metabolism: 17, 44
- Terpenoid backbone biosynthesis: 17, 11
- Propanoate metabolism: 16, 54
- Purine catabolism: 16, 11
- Vitamin B2 metabolism: 16, 15
- Nitrogen metabolism: 15, 26
- Vitamin B6 metabolism: 14, 24
- Vitamin B12 metabolism: 14, 8
- Pyrimidine catabolism: 14, 13
- Pentose and glucuronate interconversions: 13, 18
- Reactions with no subsystem: 13, 37
- Lysine metabolism: 12, 14
- Butanoate metabolism: 12, 56
- Glutamate metabolism: 12, 16
- Purine synthesis: 12, 12
- Pyrimidine synthesis: 12, 20
- CoA synthesis: 11, 11
- Alanine and aspartate metabolism: 11, 33
- Fatty acid oxidation: 10, 24
- Fructose and mannose metabolism: 10, 12
- Glutathione metabolism: 9, 20
- Urea cycle: 9, 20
- Thiamine metabolism: 9, 8
- Aminosugar metabolism: 9, 21
- Heme synthesis: 9, 9
- Starch and sucrose metabolism: 8, 6
- beta-Alanine metabolism: 7, 14
- Benzoate degradation: 7, 13
- Sulfur metabolism: 7, 12
- Galactose metabolism: 6, 10
- Unassigned: 6, 16
- Ascorbate and aldarate metabolism: 5, 5
- Oxidative phosphorylation: 5, 16
- Cholesterol metabolism: 5, 8
- Nucleotide salvage pathway: 4, 3
- Aminobenzoate degradation: 3, 5
- Vitamin A metabolism: 3, 13
- Inositol phosphate metabolism: 3, 2
- Others: 3, 6
- ROS detoxification: 3, 10
- Methane metabolism: 2, 1
- Nucleotide sugar metabolism: 2, 2
- tRNA Charging: 2, 2
- Tetrahydrobiopterin metabolism: 2, 3
- Miscellaneous: 2, 7
- Bile acid synthesis: 2, 12
- Selenoamino acid metabolism: 2, 5
- Phosphonate and phosphinate metabolism: 1, 1
- Squalene and cholesterol synthesis: 1, 1
- Biosynthesis of siderophore group nonribosomal peptides: 1, 4
- Taurine and hypotaurine metabolism: 1, 2
- Alkaloid synthesis: 1, 1
- Aminophosphonate metabolism: 1, 1
- Carbon fixation in photosynthetic organisms: 1, 1
- Steroid metabolism: 1, 4

Biomass reaction biomass474: 0.0030965 10-Formyltetrahydrofolate + 0.0030965 2-Demethylmenaquinone 8 + 0.0030965 5-Methyltetrahydrofolate + 0.0030965 acyl carrier protein + 0.025011 Peptidoglycan polymer (n subunits) + 0.0030965 Adenosylcobalamin + 0.42793 L-alanine + 0.0030965 S-Adenosyl-L-methionine + 0.2467 L-argininium(1+) + 0.20083 L-asparagine + 0.20083 L-aspartate(1-) + 40.1102 ATP + 0.0030965 calcium(2+) + 0.0030965 Chloride + 0.010648 cardiolipin (tetraoctadecanoyl, n-C18:0) + 0.010648 cardiolipin (14-methyl-hexadecanoyl, anteiso-C17) + 0.010648 cardiolipin (15-methyl-hexadecanoyl, iso-C17) + 0.0030965 Coenzyme A + 0.0030965 Co2+ + 0.025011 core oligosaccharide lipid A + 0.084104 CTP + 0.0030965 Cu2+ + 0.076146 L-cysteine + 0.010963 dATP + 0.021073 dCTP + 0.021073 dGTP + DNA replication + 0.010963 dTTP + 0.0030965 Flavin adenine dinucleotide oxidized + 0.0030965 Fe2+ + 0.0030965 Fe3+ + 0.21909 L-glutamine + 0.21909 L-glutamate(1-) + 0.50987 Glycine + 0.0030965 Reduced glutathione + 0.13541 GTP + 35.5403 Water + 0.079264 L-histidine + 0.2418 L-isoleucine + 0.0030965 potassium + 0.37539 L-leucine + 0.28544 L-lysinium(1+) + 0.1278 L-methionine + 0.0030965 magnesium + 0.0030965 Mn2+ + 0.0030965 Menaquinone 8 + 0.0030965 Nicotinamide adenine dinucleotide + 0.0030965 Nicotinamide adenine dinucleotide phosphate + 0.010648 phosphatidylethanolamine (dioctadecanoyl, n-C18:0) + 0.010648 Phosphatidylethanolamine (14-methyl-hexadecanoyl, anteiso-C17) + 0.010648 Phosphatidylethanolamine (15-methyl-hexadecanoyl, iso-C17) + 0.010648 Phosphatidylglycerol (dioctadecanoyl, n-C18:0) + 0.010648 Phosphatidylglycerol (14-methyl-hexadecanoyl, anteiso-C17) + 0.010648 Phosphatidylglycerol (15-methyl-hexadecanoyl, iso-C17) + 0.15452 L-phenylalanine + 0.0030965 Protoheme + 0.18435 L-proline + Protein biosynthesis + 0.0030965 Putrescine + 0.0030965 Pyridoxal 5-phosphate + 0.0030965 Ubiquinone-8 + 0.0030965 Riboflavin + RNA transcription + 0.17946 L-serine + 0.0030965 Siroheme + 0.0030965 sulfate + 0.0030965 Spermidine + 0.0030965 5,6,7,8-Tetrahydrofolate + 0.0030965 Thiamine diphosphate + 0.21107 L-threonine + 0.047202 L-tryptophan + 0.12068 L-tyrosine + 0.025011 Undecaprenyl diphosphate + 0.090832 UTP + 0.35223 L-valine + 0.0030965 Zinc => 0.025011 Peptidoglycan polymer (n-1 subunits) + 40 ADP + 0.0030965 apoprotein + Produced biomass + 0.0030965 Cobinamide + 0.0030965 5,6-Dimethylbenzimidazole + 40 proton + 39.9969 hydrogenphosphate + 0.48459 Diphosphate